Riboflavin metabolism in Phocaeicola dorei DSM 17855
Subsystem of . (ModelSEED/MicrobiomeNotebooks), a genome-scale metabolic model of Phocaeicola dorei DSM 17855. It holds 10 reactions and 7 genes.
The model file names no subsystems; reactions are grouped by the subsystem or pathway that their identifiers have in BiGG, VMH, KEGG or MetaCyc, so a group may be only a fragment of its pathway.

1. D-ribulose 5-phosphate formate-lyase (L-3,4-dihydroxybutan-2-one 4-phosphate-forming) (rxn05040_c0), EC 4.1.99.12
   D-Ribulose5-phosphate → Formate + H+ + 3-4-dihydroxy-2-butanone4-phosphate  (cytosol)
   Genes: NONBJF_00725 or NONBJF_01920

2. 5-amino-6-(D-ribitylamino)uracil butanedionetransferase (rxn03080_c0), EC 2.5.1.78
   4--1-D-Ribitylamino-5-aminouracil + 3-4-dihydroxy-2-butanone4-phosphate → 2 H2O + Phosphate + H+ + 6-7-Dimethyl-8--1-D-ribityllumazine  (cytosol)
   Genes: NONBJF_14495

3. 6,7-Dimethyl-8-(1-D-ribityl)lumazine:6,7-dimethyl-8-(1-D-ribityl)lumazine 2,3-butanediyltransferase (rxn00048_c0), EC 2.5.1.9
   H+ + 2 6-7-Dimethyl-8--1-D-ribityllumazine → Riboflavin + 4--1-D-Ribitylamino-5-aminouracil  (cytosol)
   Genes: NONBJF_15270

4. ATP:riboflavin 5'-phosphotransferase (rxn00392_c0), EC 2.7.1.26
   ATP + Riboflavin ⇌ ADP + FMN + H+  (cytosol)
   Genes: NONBJF_07610

5. ATP:FMN adenylyltransferase (rxn00122_c0), EC 2.7.7.2
   ATP + FMN → PPi + FAD  (cytosol)
   Genes: NONBJF_07610

6. GTP 7,8-8,9-dihydrolase (diphosphate-forming) (rxn00300_c0), EC 3.5.4.25
   3 H2O + GTP → PPi + Formate + 3 H+ + 2,5-Diamino-6-(5'-phosphoribosylamino)-4-pyrimidineone  (cytosol)
   Genes: NONBJF_00725

7. 2,5-Diamino-6-hydroxy-4-(5-phosphoribosylamino)-pyrimidine 2-aminohydrolase (rxn02475_c0), EC 3.5.4.26
   H2O + H+ + 2,5-Diamino-6-(5'-phosphoribosylamino)-4-pyrimidineone → NH3 + 5-Amino-6--5-phosphoribosylaminouracil  (cytosol)
   Genes: NONBJF_04570

8. 5-amino-6-(5-phosphoribitylamino)uracil:NADP+ 1'-oxidoreductase (rxn02474_c0), EC 1.1.1.193
   NADP + 5-Amino-6--5-phosphoribitylaminouracil ⇌ NADPH + H+ + 5-Amino-6--5-phosphoribosylaminouracil  (cytosol)
   Genes: NONBJF_04570 or NONBJF_21670

9. 2,5-diamino-6-ribitylamino-4(3H)-pyrimidinone 5'-phosphate deaminase (rxn10506_c0), EC 3.5.4.-
   H2O + H+ + 2,5-diamino-6-ribitylamino-4(3H)-pyrimidinone 5'-phosphate → NH3 + 5-Amino-6--5-phosphoribitylaminouracil  (cytosol)
   Genes: NONBJF_04570

10. pyrimidine phosphatase (rxn05039_c0), EC 3.1.3.-, 3.1.3.104
   H2O + 5-Amino-6--5-phosphoribitylaminouracil → Phosphate + 4--1-D-Ribitylamino-5-aminouracil  (cytosol)